adenosylcobinamideGDP salvage from cobinamide II in an organism or community that the file does not name
Subsystem of Mada106 (Talon-Jost/SynCom), a genome-scale metabolic model of an organism or community that the file does not name. It holds 4 reactions and 1 gene.

reaction | equation | compartment | EC | gene rule | PMID
rxn03535_c0: ATP:cob(I)yrinic acid-a,c-diamide Cobeta-adenosyltransferase | ATP + Cob(I)yrinate diamide ⇌ Triphosphate + Adenosyl cobyrinate diamide | cytosol | 2.5.1.17 | gnl_DSMZ_unitig_0_quiver_consensus_842414_841824 | -
rxn05029_c0: ATP:cobinamide Cobeta-adenosyltransferase | ATP + Cobinamide ⇌ Triphosphate + Adenosyl cobinamide | cytosol | 2.5.1.17 | gnl_DSMZ_unitig_0_quiver_consensus_842414_841824 | -
rxn08194_c0: ATP:cob(I)alamin Co-beta-adenosyltransferase | ATP + Cbl ⇌ Triphosphate + Calomide | cytosol | 2.5.1.17 | gnl_DSMZ_unitig_0_quiver_consensus_842414_841824 | -
rxn10091_c0: cob(I)alamin adenosyltransferase | H2O + ATP + Cbl → PPi + Phosphate + H+ + Calomide | cytosol | 2.5.1.17 | gnl_DSMZ_unitig_0_quiver_consensus_842414_841824 | -